A KEGG organism pathway
Organism: Acinetobacter sp. NyZ410 (Prokaryotes > Bacteria > other Gammaproteobacteria > Acinetobacter)
Derived from the reference map by orthology, which does not show that the pathway is active here.
Only part of this genome's gene assignments is listed here.

Reaction sequence 1 (genes listed for only part of it)
(1) 3-Phospho-D-glycerate => 3-Phosphonooxypyruvate. Reaction R01513.
(2) 3-Phosphonooxypyruvate => O-Phospho-L-serine. O-Phospho-L-serine + 2-Oxoglutarate <=> 3-Phosphonooxypyruvate + L-Glutamate (R04173, EC 2.6.1.52). Catalysed by phosphoserine aminotransferase: serC (MTO68_14820).
(3) O-Phospho-L-serine => L-Serine. O-Phospho-L-serine + H2O <=> L-Serine + Orthophosphate (R00582, EC 3.1.3.3). Catalysed by phosphoserine phosphatase: serB (MTO68_00495); phosphoserine / homoserine phosphotransferase: thrH (MTO68_17430).

Further reactions
* Glycine => L-Serine. 5,10-Methylenetetrahydrofolate + Glycine + H2O <=> Tetrahydrofolate + L-Serine (R00945, EC 2.1.2.1). Catalysed by glycine hydroxymethyltransferase: MTO68_07395.
* Phosphoenolpyruvate => Oxaloacetate. Orthophosphate + Oxaloacetate <=> H2O + Phosphoenolpyruvate + CO2 (R00345, EC 4.1.1.31). Catalysed by phosphoenolpyruvate carboxylase: ppc (MTO68_00250).
* L-Serine => 5,10-Methylenetetrahydromethanopterin. L-Serine + 5,6,7,8-Tetrahydromethanopterin <=> 5,10-Methylenetetrahydromethanopterin + Glycine + H2O (R09099, EC 2.1.2.1). Catalysed by glycine hydroxymethyltransferase: MTO68_07395.
* 2-Phospho-D-glycerate <=> 3-Phospho-D-glycerate (R01518, EC 5.4.2.12). Catalysed by 2,3-bisphosphoglycerate-independent phosphoglycerate mutase: gpmI (MTO68_01435).

This pathway is Methane metabolism - Acinetobacter sp. NyZ410.
KEGG pathway acny00680
Class: Metabolism > Energy metabolism

Methane is metabolized principally by methanotrophs and methanogens in the global carbon cycle. Methanotrophs consume methane as the only source of carbon, while methanogens produce methane as a metabolic byproduct. Methylotrophs, which are microorganisms that can obtain energy for growth by oxidizing one-carbon compounds, such as methanol and methane, are situated between methanotrophs and methanogens. Methanogens can obtain energy for growth by converting a limited number of substrates to methane under anaerobic conditions. Three types of methanogenic pathways are known: CO2 to methane, methanol to methane, and acetate to methane. Methanogens use 2-mercaptoethanesulfonate (CoM; coenzyme M) as the terminal methyl carrier in methanogenesis and have four enzymes for CoM biosynthesis. Coenzyme B-Coenzyme M heterodisulfide reductase (Hdr), requiring for the final reaction steps of methanogenic pathway, is divided into two types: cytoplasmic HdrABC in most methanogens and membrane-bound HdrED in Methanosarcina species. In methanotrophs and methyltrophs methane is oxidized to form formaldehyde, which is at the diverging point for further oxidation to CO2 for energy source and assimilation for biosynthesis. There are three pathways that convert formaldehyde to C2 or C3 compounds: serine pathway, ribulose monophosphate pathway, and xylulose monophosphate pathway. The first two pathways are found in prokaryotes and the third is found in yeast. As a special case of methylotrophs, various amines can be used as carbon sources in trimethylamine metabolism.
